SRR9220443.asm1 (Gibbons-Lab/2021_microbiome_course_data): genome-scale metabolic model of an organism or community that the file does not name
File SRR9220443.asm1.xml.gz in the GitHub repository Gibbons-Lab/2021_microbiome_course_data.
Description: This model was built with CarveMe version 1.5.1

The model has 2201 reactions, 1426 metabolites and 556 genes. Metabolites by compartment: cytosol 948, extracellular space 247, periplasm 231.
The model file names no subsystems; reactions are grouped by the subsystem or pathway that their identifiers have in BiGG, VMH, KEGG or MetaCyc, so a group may be only a fragment of its pathway.

Subsystems (reactions, genes):
- Exchange and demand reactions: 246, 0
- Transport, Inner Membrane: 201, 96
- Transport: 159, 129
- Alternate Carbon Metabolism: 98, 73
- Cofactor and Prosthetic Group Biosynthesis: 98, 68
- Nucleotide Salvage Pathway: 95, 43
- Glycerophospholipid metabolism: 88, 8
- PHAs Metabolism: 82, 2
- Transport, Outer Membrane Porin: 78, 1
- Fatty Acid Metabolism: 59, 11
- Cell Envelope Biosynthesis: 48, 24
- Reactions with no subsystem: 46, 29
- Transport, extracellular: 45, 28
- Inorganic Ion Transport and Metabolism: 44, 39
- Amino Acid Metabolism: 43, 24
- Membrane Lipid Metabolism: 34, 5
- Arginine and proline metabolism: 30, 20
- Purine and Pyrimidine Biosynthesis: 28, 31
- Methionine Metabolism: 27, 15
- Glycolysis / Gluconeogenesis: 26, 27
- Transport, Outer Membrane: 24, 0
- Murein Recycling: 22, 9
- Tyrosine, Tryptophan, and Phenylalanine Metabolism: 20, 25
- Valine, leucine, and isoleucine metabolism: 19, 15
- Amino acids and related molecules: 19, 11
- Cofactor and Prosthetic Group Metabolism: 17, 16
- Threonine and Lysine Metabolism: 16, 20
- Pentose phosphate pathway: 14, 14
- Cysteine Metabolism: 13, 13
- Butanoate metabolism: 13, 10
- Histidine metabolism: 13, 11
- Starch and sucrose metabolism: 13, 10
- Citric Acid Cycle: 12, 14
- Nucleotide Metabolism: 12, 13
- Purine metabolism: 12, 8
- ATP-driven transport: 12, 16
- Alternate Carbon and Nitrogen source, Amines and Polyamines Metabolism: 12, 2
- Folate Metabolism: 12, 11
- Pyruvate metabolism: 11, 13
- Glycine and Serine Metabolism: 11, 15
- Oxidative Phosphorylation: 11, 15
- Xenobiotic tolerance: 10, 1
- Polyprenyl Metabolism: 8, 3
- Metabolite Repair: 8, 2
- Alternate Carbon, Levulinate Metabolism: 7, 1
- Carbohydrates and related molecules: 7, 6
- Glycine, serine and threonine metabolism: 7, 6
- Fatty acid activation: 7, 6
- Lipid Metabolism: 7, 3
- Glutamate metabolism: 7, 13
- Pentose and glucuronate interconversions: 6, 3
- Murein Biosynthesis: 6, 4
- Transport of unknown mechanism: 6, 0
- Nitrogen metabolism: 6, 4
- Secondary transporters: 6, 3
- Iron uptake and metabolism: 6, 2
- Transport, ABC system: 5, 11
- Fructose and mannose metabolism: 5, 4
- Lysine metabolism: 5, 3
- Thiamine metabolism: 5, 4
- Alanine and Aspartate Metabolism: 5, 11
- Aromatic Compound degradation: 5, 3
- Pyrimidine metabolism: 5, 3
- Folate biosynthesis: 5, 3
- Valine, leucine and isoleucine degradation: 5, 3
- Aromatic Compounds Degradation, B Ketoadipate pathway: 4, 1
- Energy Production and Conversion: 4, 1
- Redox Metabolism: 4, 5
- Methylglyoxal Metabolism: 4, 6
- Glyoxylate and dicarboxylate metabolism: 4, 3
- Glyoxylate Metabolism: 4, 3
- Sterol Biosynthesis: 4, 1
- Lipids: 4, 2
- Fatty acid synthesis: 4, 1
- Xylan Metabolism: 4, 2
- Vitamins and Cofactor Biosynthesis: 4, 2
- Central Metabolism: 3, 3
- Amino acid metabolism: Valine, Leucine and Isoleucine biosynthesis: 3, 3
- Lysine biosynthesis: 3, 3
- Purine metabolism (De novo): 3, 4
- Sulfur metabolism: 3, 0
- Transport, solvent extrusion: 3, 2
- Fatty Acid Degradation: 3, 7
- PEP-dependent transporter: 3, 2
- Galactose metabolism: 3, 2
- Inositol phosphate metabolism: 3, 2
- Anaplerotic Reactions: 3, 4
- Nucleotides and nucleic acids: 3, 2
- Cell Wall/Membrane/Envelope Metabolism: 3, 2
- Benzoate degradation: 2, 1
- Riboflavin metabolism: 2, 3
- Selenoamino acid metabolism: 2, 2
- Stickland Reaction: 2, 2
- Other Amino Acid Metabolism: 2, 3
- One carbon pool by folate: 2, 2
- NAD Metabolism: 2, 2
- Cholesterol metabolism: 2, 2
- Glucan Metabolism: 2, 2
- Mannan Metabolism: 2, 0
- Terpenoid backbone biosynthesis: 2, 1
- Channel-type facilitator: 2, 1
- Biomass and maintenance functions: 2, 1
- TCA cycle: 2, 3
- Vitamin B6 metabolism: 2, 1
- Inorganic polyphosphates metabolism: 2, 1
- Pantothenate and CoA biosynthesis: 1, 0
- Aminosugars metabolism: 1, 1
- Alternate Carbon, Butanediol Metabolism: 1, 1
- Nucleotides: 1, 1
- Coenzymes and prosthetic groups: 1, 1
- Amino acid metabolism: Cysteine and Methionine metabolism: 1, 2
- IMP Biosynthesis: 1, 2
- Glycerolipid metabolism: 1, 3
- Phenylalanine, tyrosine and tryptophan biosynthesis: 1, 2
- Cofactor and Prosthetic Group Biosynthesis, Pantothenate and CoA Biosynthesis: 1, 1
- Alanine, aspartate and glutamate metabolism: 1, 1
- Cell Envelope Biosynthesis, Cellulose Metabolism: 1, 1
- Other function: 1, 1
- Carbon metabolism: 1, 0
- Heavy Metal Tolerance: 1, 1
- Membrane bioenergetics: 1, 1
- Alternate Carbon and Nitrogen source, D Amino acids Metabolism: 1, 0
- Pyrimidine catabolism: 1, 1
- Methionine Salvage: 1, 0
- Lysine degradation: 1, 0
- Alternate Carbon, Ascorbate and Aldarate Metabolism: 1, 0
- Glutathione metabolism: 1, 1
- Hydrogen production: 1, 0
- Phenylacetyl-CoA pathway: 1, 1
- Sulfite metabolism: 1, 0
- Citrate cycle (TCA cycle): 1, 1
- Fatty acid elongation: 1, 1
- L-alpha-aminoadipic acid (L-AAA) biosynthesis: 1, 0
- Laminarine Metabolism: 1, 2
- Alternate Carbon: 1, 1
- Cysteine and methionine metabolism: 1, 0
- Cofactor biosynthesis: Folate biosynthesis: 1, 1
- Nicotinate and nicotinamide metabolism: 1, 1
- Other: 1, 0
- NO3 transport: 1, 0
- Nitrite metabolism: 1, 1
- Ubiquinone and other terpenoid-quinone biosynthesis: 1, 0
- ORN transport: 1, 1
- Phenylalanine metabolism: 1, 0
- Aromatic Compounds Degradation, Phenylacetyl CoA Catabolom: 1, 0
- Pyruvate metabolism/TCA Reactions: 1, 1
- Calvin cycle/Pentose phosphate pathway: 1, 1
- Propanoate metabolism: 1, 2
- CoA Biosynthesis: 1, 1
- Translation: 1, 2
- Raffinose Metabolism: 1, 1
- Alternate Carbon source: 1, 1
- Carbohydrate Metabolism: 1, 1
- Oxidoreduction of electron transfer metabolites: 1, 1
- Phosphate and sulfur: 1, 0
- Thiamin Biosynthesis: 1, 1
- Tryptophan metabolism: 1, 4
- Aminosugar metabolism: 1, 1
- Peptidoglycan Metabolism: 1, 1

Biomass reaction Biomass reaction: 0.000223 10-Formyltetrahydrofolate + 0.513689 L-Alanine + 0.000223 S-Adenosyl-L-methionine + 0.295792 L-Arginine + 0.241055 L-Asparagine + 0.241055 L-Aspartate + 54.1248 ATP + 0.005205 Calcium + 0.005205 Chloride + 0.000576 Coenzyme A + 0.0001 Co2+ + 0.133508 CTP + 0.000709 Copper + 0.09158 L-Cysteine + 0.026166 DATP + 0.027017 DCTP + 0.027017 DGTP + 0.026166 DTTP + 0.000223 Flavin adenine dinucleotide oxidized + 0.006715 Fe2+ + 0.007808 Iron (Fe3+) + 0.26316 L-Glutamine + 0.26316 L-Glutamate + 0.612638 Glycine + 0.215096 GTP + 48.6015 H2O + 0.094738 L-Histidine + 0.290529 L-Isoleucine + 0.195193 Potassium + 0.450531 L-Leucine + 0.343161 L-Lysine + 0.153686 L-Methionine + 0.008675 Magnesium + 0.000223 5,10-Methylenetetrahydrofolate + 0.000691 Manganese + 0.0001 Menaquinol 8 + 0.001831 Nicotinamide adenine dinucleotide + 0.000447 Nicotinamide adenine dinucleotide phosphate + 0.185265 L-Phenylalanine + 0.221055 L-Proline + 0.000223 Pyridoxal 5'-phosphate + 0.000223 Riboflavin C17H20N4O6 + 0.215792 L-Serine + 0.004338 Sulfate + 0.000223 5,6,7,8-Tetrahydrofolate + 0.000223 Thiamine diphosphate + 0.253687 L-Threonine + 0.056843 L-Tryptophan + 0.137896 L-Tyrosine + 0.1 Undecaprenyl-diphospho-N-acetylmuramoyl-(N-acetylglucosamine)-L-ala-D-glu-meso-2,6-diaminopimeloyl-D-ala-D-ala + 0.144104 UTP + 0.423162 L-Valine + 0.000341 Zinc => 53.95 ADP + 53.95 H+ + 53.9457 Phosphate + 0.773903 Diphosphate